# Cardiolipin Biosynthesis CL(14:0/a-17:0/18:2(9Z,11Z)/19:0) (SMP0202732)

Organism: Homo sapiens
Category: Metabolic

## Summary
Cardiolipin (CL) is an important component of the inner mitochondrial membrane where it constitutes about 20% of the total lipid composition. It is essential for the optimal function of numerous enzymes that are involved in mitochondrial energy metabolism (Wikipedia). Cardiolipin biosynthesis occurs mainly in the mitochondria, but there also exists an alternative synthesis route for CDP-diacylglycerol that takes place in the endoplasmic reticulum. This second route may supplement this pathway. All membrane-localized enzymes are coloured dark green in the image. First, dihydroxyacetone phosphate (or glycerone phosphate) from glycolysis is used by the cytosolic enzyme glycerol-3-phosphate dehydrogenase [NAD(+)] to synthesize sn-glycerol 3-phosphate. Second, the mitochondrial outer membrane enzyme glycerol-3-phosphate acyltransferase esterifies an acyl-group to the sn-1 position of sn-glycerol 3-phosphate to form 1-acyl-sn-glycerol 3-phosphate (lysophosphatidic acid or LPA). Third, the enzyme 1-acyl-sn-glycerol-3-phosphate acyltransferase converts LPA into phosphatidic acid (PA or 1,2-diacyl-sn-glycerol 3-phosphate) by esterifying an acyl-group to the sn-2 position of the glycerol backbone. PA is then transferred to the inner mitochondrial membrane to continue cardiolipin synthesis. Fourth, magnesium-dependent phosphatidate cytidylyltransferase catalyzes the conversion of PA into CDP-diacylglycerol. Fifth, CDP-diacylglycerol--glycerol-3-phosphate 3-phosphatidyltransferase synthesizes phosphatidylglycerophosphate (PGP). Sixth, phosphatidylglycerophosphatase and protein-tyrosine phosphatase dephosphorylates PGP to form phosphatidylglycerol (PG). Last, cardiolipin synthase catalyzes the synthesis of cardiolipin by transferring a phosphatidyl group from a second CDP-diacylglycerol to PG. It requires a divalent metal cation cofactor.

## References
PMID 16678169, PMID 21173190, PMID 22409430, PMID 16460752, PMID 24549054, PMID 7772607, PMID 14702039, PMID 17974005